Path2Models BMID000000140704: Sulfur metabolism
Organism: Mycobacterium sp. (strain MCS)
15 reactions and 29 genes.
The model assigns no subsystems; reactions are grouped by the KEGG pathway of their KEGG reaction, so a group may be only a fragment of its pathway. Arrows are two-way because the pipeline did not curate directions.

reaction | equation | compartment | EC | gene rule | PMID
O3-acetyl-L-serine:hydrogen-sulfide 2-amino-2-carboxyethyltransferase | acetate + L-cysteine zwitterion <-> O-acetyl-L-serine zwitterion + hydrogen sulfide | intracellular | 2.5.1.47, 2.5.1.49, 2.5.1.65, 4.2.99.8 | Mmcs_3848 or Mmcs_4197 or Mmcs_4827 or MetaCyc_GHQ8_3886_MONOMER | -
acetyl-CoA:L-serine O-acetyltransferase | CoA + O-acetyl-L-serine zwitterion <-> acetyl-CoA(4-) + L-serine | intracellular | 2.3.1.30 | - | -
O4-succinyl-L-homoserine:hydrogen sulfide S-(3-amino-3-carboxypropyl)transferase | O-succinyl-L-homoserinate(1-) + hydrogen sulfide <-> homocysteine zwitterion + succinate(2-) | intracellular | 2.5.1.-, 2.5.1.48, 4.2.99.9 | Mmcs_0526 or Mmcs_4146 | -
Taurine, 2-oxoglutarate:O2 oxidoreductase (sulfite-forming) | CO(2) + ammonioacetaldehyde + succinate(2-) + HSO(3)(-) <-> 2-oxoglutarate + taurine + dioxygen | intracellular | 1.14.11.17 | Mmcs_2491 or MetaCyc_GHQ8_2509_MONOMER | -
alkanesulfonate, reduced-FMN:oxygen oxidoreductase | 2 H(+) + H2O + aldehyde + flavin mononucleotide + HSO(3)(-) <-> FMNH2 + dioxygen + an alkanesulfonate | intracellular | 1.14.14.5 | MetaCyc_GHQ8_896_MONOMER or MetaCyc_GHQ8_3530_MONOMER or MetaCyc_GHQ8_4368_MONOMER | -
Hydrogen-sulfide:ferredoxin oxidoreductase | 8 H(+) + 3 reduced ferredoxin + HSO(3)(-) <-> 3 oxidized ferredoxin + 3 H2O + hydrogen sulfide | intracellular | 1.8.7.1 | Mmcs_3474 or Mmcs_3229 | -
hydrogen-sulfide:NADP+ oxidoreductase | 3 H2O + 3 NADP(+) + hydrogen sulfide <-> 3 H(+) + 3 NADPH + HSO(3)(-) | intracellular | 1.8.1.2, 1.8.2.2 | Mmcs_3229 or Mmcs_3474 or MetaCyc_GHQ8_3257_MONOMER | -
adenosine 3',5'-bisphosphate,sulfite:oxidized-thioredoxin oxidoreductase (3'-phosphoadenosine-5'-phosphosulfate -forming) | H(+) + thioredoxin disulfide + adenosine 3',5'-bisphosphate + HSO(3)(-) <-> thioredoxin + 3'-phosphoadenosine-5'-phosphosulfate | intracellular | 1.8.4.8 | Mmcs_3475 or MetaCyc_GHQ8_5680_MONOMER or MetaCyc_GHQ8_3507_MONOMER | -
ATP:adenylylsulfate 3'-phosphotransferase | H(+) + 3'-phosphoadenosine-5'-phosphosulfate + ADP <-> adenosine 5'-phosphosulfate + ATP | intracellular | 2.7.1.25 | Mmcs_0387 or Mmcs_3918 or Mmcs_3154 or Mmcs_3917 or MetaCyc_GHQ8_390_MONOMER or MetaCyc_GHQ8_3960_MONOMER | -
ATP:sulfate adenylyltransferase | H(+) + ATP + sulfate <-> diphosphate(3-) + adenosine 5'-phosphosulfate | intracellular | 2.7.7.4 | Mmcs_0387 or Mmcs_0388 or Mmcs_3918 or Mmcs_3919 or MetaCyc_GHQ8_391_MONOMER or MetaCyc_GHQ8_3961_MONOMER | -
3'-Phospho-5'-adenylyl sulfate 3'-phosphohydrolase | H2O + 3'-phosphoadenosine-5'-phosphosulfate <-> adenosine 5'-phosphosulfate + phosphate | intracellular | 3.1.3.7 | Mmcs_3154 or Mmcs_3917 or Mmcs_0387 or Mmcs_3918 | -
ADP:sulfate adenylyltransferase | H(+) + sulfate + ADP <-> adenosine 5'-phosphosulfate + phosphate | intracellular | 2.7.7.5 | Mmcs_0387 or Mmcs_0388 or Mmcs_3918 or Mmcs_3919 | -
Adenylylsulfate sulfohydrolase | H2O + adenosine 5'-phosphosulfate <-> 2 H(+) + AMP + sulfate | intracellular | 3.6.2.1 | Mmcs_0387 or Mmcs_0388 or Mmcs_3918 or Mmcs_3919 | -
hydrogen-sulfide:acceptor oxidoreductase | 3 H2O + hydrogen sulfide + an oxidized electron acceptor <-> 6 H(+) + AH2 + HSO(3)(-) | intracellular | 1.8.99.1 | Mmcs_3229 or Mmcs_3474 | -
thiosulfate:cyanide sulfurtranserase | H(+) + hydrogen cyanide + trioxidosulfanidosulfate(1-) <-> H(+) + isothiocyanic acid + HSO(3)(-) | intracellular | 2.8.1.1 | MetaCyc_GHQ8_4580_MONOMER or MetaCyc_GHQ8_4772_MONOMER | -

Genes: Mmcs_0387, Mmcs_0388, Mmcs_3918, Mmcs_3919, MetaCyc_GHQ8_391_MONOMER, MetaCyc_GHQ8_3961_MONOMER, Mmcs_3154, Mmcs_3917, MetaCyc_GHQ8_390_MONOMER, MetaCyc_GHQ8_3960_MONOMER, Mmcs_0526, Mmcs_4146, Mmcs_3848, Mmcs_4197, Mmcs_4827, MetaCyc_GHQ8_3886_MONOMER, Mmcs_2491, MetaCyc_GHQ8_2509_MONOMER, Mmcs_3474, Mmcs_3229, Mmcs_3475, MetaCyc_GHQ8_5680_MONOMER, MetaCyc_GHQ8_3507_MONOMER, MetaCyc_GHQ8_3257_MONOMER, MetaCyc_GHQ8_4580_MONOMER, MetaCyc_GHQ8_4772_MONOMER, MetaCyc_GHQ8_896_MONOMER, MetaCyc_GHQ8_3530_MONOMER, MetaCyc_GHQ8_4368_MONOMER